One subsystem of SRR9274623.asm1 (Gibbons-Lab/2021_microbiome_course_data), a genome-scale metabolic model of an organism or community that the file does not name: 19 reactions and 9 genes.
The model file names no subsystems; reactions are grouped by the subsystem or pathway that their identifiers have in BiGG, VMH, KEGG or MetaCyc, so a group may be only a fragment of its pathway.

1. 2 4 dienoyl CoA reductase
   2 trans 4 cis decadienoyl CoA + H+ + NADPH -> Trans-Dec-2-enoyl-CoA + NADP+  (cytosol)
   Genes: k141_15_39

2. Linoleoyl-CoA hydrolase (18:2(9Z,12Z)), EC 3.1.2.2
   H2O + Linoleic coenzyme A -> CoA + H+ + Linoleic acid (all cis C18:2) n-6  (cytosol)
   Genes: k141_14_265

3. Fatty acid  CoA ligase  tetradecenoate, EC 6.2.1.3
   ATP + CoA + Tetradecenoate (n-C14:1) -> AMP + Diphosphate + Tetradecenoyl-CoA (n-C14:1CoA)  (cytosol)
   Genes: k141_11_21 or k141_13_127 or k141_13_179 or k141_13_184

4. Fatty acid  CoA ligase  hexanoate
   ATP + CoA + Hexanoate (n-C6:0) -> AMP + Hexanoyl-CoA (n-C6:0CoA) + Diphosphate  (cytosol)

5. Palmitoyl Coenzyme A Hydrolase
   H2O + Vaccenyl coenzyme A -> CoA + H+ + Vaccenic acid  (cytosol)
   Genes: k141_14_265

6. Malonyl-CoA Decarboxylase cytoplasmic, EC 4.1.1.9
   H+ + Malonyl CoA -> Acetyl-CoA + CO2  (cytosol)
   Genes: k141_30_88 and k141_5_44

7. Fatty acid synthase  n C80   lumped reaction, EC 2.3.1.85
   Acetyl-CoA + 8 H+ + 3 Malonyl CoA + 6 NADPH -> 3 CO2 + 4 CoA + 2 H2O + 6 NADP+ + Octanoate (n-C8:0)  (cytosol)
   Genes: k141_5_43

8. Fatty acid synthase  n C100, EC 2.3.1.85
   3 H+ + Malonyl CoA + 2 NADPH + Octanoate (n-C8:0) -> CO2 + CoA + Decanoate (n-C10:0) + H2O + 2 NADP+  (cytosol)
   Genes: k141_5_43

9. Fatty acid synthase  n C120, EC 2.3.1.85
   Decanoate (n-C10:0) + 3 H+ + Malonyl CoA + 2 NADPH -> CO2 + CoA + Dodecanoate (n-C12:0) + H2O + 2 NADP+  (cytosol)
   Genes: k141_5_43

10. Fatty acid synthase  n C140, EC 2.3.1.85
   Dodecanoate (n-C12:0) + 3 H+ + Malonyl CoA + 2 NADPH -> CO2 + CoA + H2O + 2 NADP+ + Tetradecanoate (n-C14:0)  (cytosol)
   Genes: k141_5_43

11. Fatty acid synthase  n C160, EC 2.3.1.85
   3 H+ + Malonyl CoA + 2 NADPH + Tetradecanoate (n-C14:0) -> CO2 + CoA + H2O + Hexadecanoate (n-C16:0) + 2 NADP+  (cytosol)
   Genes: k141_5_43

12. Fatty acid synthase  n C180, EC 2.3.1.85
   3 H+ + Hexadecanoate (n-C16:0) + Malonyl CoA + 2 NADPH -> CO2 + CoA + H2O + 2 NADP+ + Octadecanoate (n-C18:0)  (cytosol)
   Genes: k141_5_43

13. Fatty acid oxidation (octadecanoate)
   ATP + 9 CoA + 8 FAD + 8 H2O + 8 NAD+ + Octadecanoate (n-C18:0) -> 9 Acetyl-CoA + AMP + 8 FADH2 + 8 H+ + 8 NADH + Diphosphate  (cytosol)

14. Fatty acid synthase  n C181
   4 H+ + Hexadecanoate (n-C16:0) + Malonyl CoA + 3 NADPH + O2 -> CO2 + CoA + 3 H2O + 3 NADP+ + Octadecenoate (n-C18:1)  (cytosol)
   Genes: k141_5_43

15. Fatty acid synthase  n C161
   4 H+ + Malonyl CoA + 3 NADPH + O2 + Tetradecanoate (n-C14:0) -> CO2 + CoA + 3 H2O + Hexadecenoate (n-C16:1) + 3 NADP+  (cytosol)
   Genes: k141_5_43

16. FAO11
   ATP + 8 CoA + 6 FAD + 7 H2O + Hexadecenoate (n-C16:1) + 7 NAD+ -> 8 Acetyl-CoA + AMP + 6 FADH2 + 7 H+ + 7 NADH + Diphosphate  (cytosol)

17. Long-Chain-Fatty-Acid Coenzyme A Ligase
   ATP + CoA + Dodecanoate (n-C12:0) -> AMP + Dodecanoyl-CoA (n-C12:0CoA) + Diphosphate  (cytosol)
   Genes: k141_11_21 or k141_13_127 or k141_13_184

18. Fatty acid CoA thioesterase  heptanoate
   H2O + Heptanoyl-COA -> CoA + H+ + Heptanoate  (cytosol)
   Genes: k141_14_265

19. Acyl-CoA synthetase (7:0)
   ATP + CoA + Heptanoate -> AMP + Heptanoyl-COA + Diphosphate  (cytosol)
   Genes: k141_11_21 or k141_13_179

Subsystem: Fatty Acid Metabolism